Homologous recombination - Caulobacter sp. NIBR1757
KEGG pathway caub03440
Organism: Caulobacter sp. NIBR1757 (Prokaryotes > Bacteria > Alphaproteobacteria > Caulobacter)
Genes are placed on KEGG's reference pathway by orthology. The organism may not use every step.
Only part of this genome's gene assignments is listed here.
Class: Genetic Information Processing > Replication and repair

Homologous recombination (HR) is essential for the accurate repair of DNA double-strand breaks (DSBs), potentially lethal lesions. HR takes place in the late S-G2 phase of the cell cycle and involves the generation of a single-stranded region of DNA, followed by strand invasion, formation of a Holliday junction, DNA synthesis using the intact strand as a template, branch migration and resolution. It is investigated that RecA/Rad51 family proteins play a central role. The breast cancer susceptibility protein Brca2 and the RecQ helicase BLM (Bloom syndrome mutated) are tumor suppressors that maintain genome integrity, at least in part, through HR.

Genes:
* pnp (AMEJIAPC_00249): polyribonucleotide nucleotidyltransferase [K00962; EC 2.7.7.8]
* ruvC (AMEJIAPC_00897): crossover junction endodeoxyribonuclease RuvC [K01159; EC 3.1.21.10]
* dnaC (AMEJIAPC_02082): replicative DNA helicase [K02314; EC 5.6.2.3]
* dnaG (AMEJIAPC_01138): DNA primase [K02316; EC 2.7.7.101]
* polA (AMEJIAPC_00090): DNA polymerase I [K02335; EC 2.7.7.7]
* dnaE1 (AMEJIAPC_01672): DNA polymerase III subunit alpha [K02337; EC 2.7.7.7]
* dnaN (AMEJIAPC_04197): DNA polymerase III subunit beta [K02338; EC 2.7.7.7]
* dnaQ (AMEJIAPC_00072): DNA polymerase III subunit epsilon [K02342; EC 2.7.7.7]
* ssb (AMEJIAPC_01500): single-strand DNA-binding protein [K03111]
* ruvB (AMEJIAPC_00895): holliday junction DNA helicase RuvB [K03551; EC 5.6.2.4]
* recA (AMEJIAPC_02620): recombination protein RecA [K03553]
* recO (AMEJIAPC_02549): DNA repair protein RecO (recombination protein O) [K03584]
* recF (AMEJIAPC_04194): DNA replication and repair protein RecF [K03629]
* recN (AMEJIAPC_02900): DNA repair protein RecN (Recombination protein N) [K03631]
* recQ (AMEJIAPC_04191): ATP-dependent DNA helicase RecQ [K03654; EC 5.6.2.4]
* recG (AMEJIAPC_01794): ATP-dependent DNA helicase RecG [K03655; EC 5.6.2.4]
* uvrD (AMEJIAPC_02680): ATP-dependent DNA helicase UvrD/PcrA/SRS2 [K03657; EC 5.6.2.4]
* priA (AMEJIAPC_04039): primosomal protein N' (replication factor Y) (superfamily II helicase) [K04066; EC 5.6.2.4]
* recJ (AMEJIAPC_01772): single-stranded-DNA-specific exonuclease [K07462; EC 3.1.-.-]
* addA (AMEJIAPC_00037): ATP-dependent helicase/nuclease subunit A [K16898; EC 5.6.2.4, 3.1.-.-]
